2-oxoglutarate decarboxylation to succinyl-CoA in an organism or community that the file does not name
Subsystem of GCA_000024265.1 (dienerlab/2026_strain_course), a genome-scale metabolic model of an organism or community that the file does not name. It holds 7 reactions and 1 gene.

1. pyruvate:NAD+ 2-oxidoreductase (CoA-acetylating) (rxn00154_c0), EC 1.8.1.4
   Pyruvate + NAD + CoA -> CO2 + NADH + Acetyl-CoA  (cytosol)

2. glycine synthase (rxn00908_c0), EC 1.8.1.4
   NAD + Glycine + Tetrahydrofolate -> CO2 + NH3 + NADH + 5-10-Methylenetetrahydrofolate  (cytosol)

3. Dihydrolipoamide:NAD+ oxidoreductase (rxn01241_c0), EC 1.8.1.4
   NAD + Dihydrolipoamide <-> H+ + NADH + Lipoamide  (cytosol)
   Genes: CP001726_1_209

4. 2-oxoadipate dehydrogenase complex (rxn01418_c0), EC 1.8.1.4
   H+ + NAD + CoA + 2-Oxoadipate -> CO2 + NADH + Glutaryl-CoA  (cytosol)
   Genes: CP001726_1_209

5. dihydrolipoylprotein:NAD+ oxidoreductase (rxn06493_c0), EC 1.8.1.4
   NAD + Dihydrolipolprotein <-> H+ + NADH + Lipoylprotein  (cytosol)
   Genes: CP001726_1_209

6. 2-Oxoglutarate dehydrogenase complex (rxn08094_c0), EC 1.8.1.4
   NAD + CoA + 2-Oxoglutarate -> CO2 + NADH + Succinyl-CoA  (cytosol)
   Genes: CP001726_1_209

7. enzyme N6-(dihydrolipoyl)lysine:NAD+ oxidoreductase (rxn15694_c0), EC 1.8.1.4
   NAD + Dihydrolipoamide-E <-> H+ + NADH + Enzyme N6-(lipoyl)lysine  (cytosol)
   Genes: CP001726_1_209